Cardiolipin Biosynthesis CL(15:0/18:0/24:0/i-24:0) (SMP0299862)

Organism: Mus musculus
Category: Metabolite Pathway / Metabolic

Description:
Cardiolipin (CL) is an important component of the inner mitochondrial membrane where it constitutes about 20% of the total lipid composition. It is essential for the optimal function of numerous enzymes that are involved in mitochondrial energy metabolism (Wikipedia). Cardiolipin biosynthesis occurs mainly in the mitochondria, but there also exists an alternative synthesis route for CDP-diacylglycerol that takes place in the endoplasmic reticulum. This second route may supplement this pathway. All membrane-localized enzymes are coloured dark green in the image. First, dihydroxyacetone phosphate (or glycerone phosphate) from glycolysis is used by the cytosolic enzyme glycerol-3-phosphate dehydrogenase [NAD(+)] to synthesize sn-glycerol 3-phosphate. Second, the mitochondrial outer membrane enzyme glycerol-3-phosphate acyltransferase esterifies an acyl-group to the sn-1 position of sn-glycerol 3-phosphate to form 1-acyl-sn-glycerol 3-phosphate (lysophosphatidic acid or LPA). Third, the enzyme 1-acyl-sn-glycerol-3-phosphate acyltransferase converts LPA into phosphatidic acid (PA or 1,2-diacyl-sn-glycerol 3-phosphate) by esterifying an acyl-group to the sn-2 position of the glycerol backbone. PA is then transferred to the inner mitochondrial membrane to continue cardiolipin synthesis. Fourth, magnesium-dependent phosphatidate cytidylyltransferase catalyzes the conversion of PA into CDP-diacylglycerol. Fifth, CDP-diacylglycerol--glycerol-3-phosphate 3-phosphatidyltransferase synthesizes phosphatidylglycerophosphate (PGP). Sixth, phosphatidylglycerophosphatase and protein-tyrosine phosphatase dephosphorylates PGP to form phosphatidylglycerol (PG). Last, cardiolipin synthase catalyzes the synthesis of cardiolipin by transferring a phosphatidyl group from a second CDP-diacylglycerol to PG. It requires a divalent metal cation cofactor.

Reactions among these elements:
1. Dihydroxyacetone phosphate + NADH => Glycerol 3-phosphate + NAD; catalyst: Glycerol-3-phosphate dehydrogenase [NAD(+)], cytoplasmic (Gpd1)
2. CDP-DG(15:0/15:0) + Glycerol 3-phosphate => PGP(15:0/15:0) + Cytidine monophosphate; catalyst: CDP-diacylglycerol--glycerol-3-phosphate 3-phosphatidyltransferase, mitochondrial

Proteins:
Glycerol-3-phosphate dehydrogenase [NAD(+)], cytoplasmic (Gpd1, P13707); Glycerol-3-phosphate dehydrogenase [NAD(+)], cytoplasmic (Gpd1, Q5DTS5); 1-Acyl-sn-glycerol-3-phosphate acyltransferase epsilon (Agpat5, Q9D1E8); 1-acyl-sn-glycerol-3-phosphate acyltransferase epsilon (Agpat5, Q8CGN6); Phosphatidate cytidylyltransferase 2 (Cds2, Q99L43); Phosphatidate cytidylyltransferase 2 (Cds2, Q6NSU1); CDP-diacylglycerol--glycerol-3-phosphate 3-phosphatidyltransferase, mitochondrial (Pgs1, Q8BHF7); CDP-diacylglycerol--glycerol-3-phosphate 3-phosphatidyltransferase, mitochondrial (Pgs1, Q8R4R7); Phosphatidylglycerophosphatase and protein-tyrosine phosphatase 1 (Ptpmt1, Q66GT5); Phosphatidylglycerophosphatase and protein-tyrosine phosphatase 1 (Ptpmt1, Q9D622); Glycerol-3-phosphate acyltransferase; Cardiolipin synthase

Genes in the diagram:
Gpam, Crls1

Metabolites:
CDP-DG(15:0/15:0); Coenzyme A; Cytidine monophosphate; Cytidine triphosphate; Dihydroxyacetone phosphate; Glycerol 3-phosphate; Hydrogen Ion; LysoPA(15:0/0:0); NAD; NADH; Oleoyl-CoA; PA(15:0/15:0); PG(16:0/16:0); PGP(15:0/15:0); Phosphate; Pyrophosphate; Tetradecanoyl-CoA ; Water

References:
PMID 3027100, PMID 3755721, PMID 3015943, PMID 1721057, PMID 16682971, PMID 16141072